One subsystem of GCA_051201525.1 (dienerlab/2026_strain_course), a genome-scale metabolic model of an organism or community that the file does not name: 14 reactions and 1 gene.

1. citrate hydroxymutase, EC 4.2.1.3
   Citrate <=> Isocitrate  (cytosol)
   Genes: CP170812_1_2654

2. isocitrate hydro-lyase (cis-aconitate-forming), EC 4.2.1.3
   Isocitrate <=> H2O + cis-Aconitate  (cytosol)
   Genes: CP170812_1_2654

3. citrate hydro-lyase (cis-aconitate-forming), EC 4.2.1.3
   Citrate <=> H2O + cis-Aconitate  (cytosol)
   Genes: CP170812_1_2654

4. isocitrate hydro-lyase (cis-aconitate-forming), EC 4.2.1.3
   D-threo-Isocitric acid <=> H2O + cis-Aconitate  (cytosol)
   Genes: CP170812_1_2654

5. isocitrate hydro-lyase (cis-aconitate-forming), EC 4.2.1.3
   D-erythro-Isocitric acid <=> H2O + cis-Aconitate  (cytosol)
   Genes: CP170812_1_2654

6. citrate hydroxymutase, EC 4.2.1.3
   Citrate <=> D-threo-Isocitric acid  (cytosol)
   Genes: CP170812_1_2654

7. citrate hydroxymutase, EC 4.2.1.3
   Citrate <=> D-erythro-Isocitric acid  (cytosol)
   Genes: CP170812_1_2654

8. fumarate reductase, EC 1.3.5.1
   Fumarate + Menaquinol 8 => Succinate + Menaquinone 8  (cytosol)

9. fumarate reductase complex (i.e. FRD, involved in anaerobic respiration, repressed in aerobic respiration), EC 1.3.5.1
   Succinate + Ubiquinone-8 => Fumarate + Ubiquinol-8  (cytosol)

10. fumarate reductase, EC 1.3.5.1
   Fumarate + 2-Demethylmenaquinol 8 => Succinate + 2-Demethylmenaquinone 8  (cytosol)

11. Succinic dehydrogenase, EC 1.3.5.1
   Succinate + Ubiquinone-6 => Fumarate + Ubiquinol-6  (cytosol)

12. fumarate reductase, EC 1.3.5.1
   Fumarate + Menaquinol6 => Succinate + Menaquinone6  (cytosol)

13. succinate dehydrogenase (menaquinol 7:0 proton), EC 1.3.5.1
   Fumarate [cytosol] + mql7 [extracellular space] <=> Succinate [cytosol] + Menaquinone 7 [extracellular space]

14. succinate dehydrogenase (methylmenaquinol 7: 0proton), EC 1.3.5.1
   Fumarate [cytosol] + methymenaquinol 7 [extracellular space] => Succinate [cytosol] + methylmenaquinone 7 [extracellular space]

Subsystem: TCA cycle VI (Helicobacter)